One subsystem of Gut microbiome atlas model msp_0734, a genome-scale metabolic model of Firmicutes bacterium CAG:555 (metagenomic species pangenome msp_0734): 13 reactions.
The model file names no subsystems; reactions are grouped by the subsystem or pathway that their identifiers have in BiGG, VMH, KEGG or MetaCyc, so a group may be only a fragment of its pathway.

1. 5,6,7,8-Tetrahydrofolate:NAD+ oxidoreductase, EC 1.5.1.3
   NADH + H+ + Dihydrofolate => NAD + Tetrahydrofolate  (cytosol)

2. Formate:tetrahydrofolate ligase (ADP-forming), EC 3.5.4.9, 6.3.4.3
   ATP + Formate + Tetrahydrofolate => ADP + Phosphate + 10-Formyltetrahydrofolate  (cytosol)

3. 5,10-Methenyltetrahydrofolate 5-hydrolase(decyclizing), EC 3.5.4.9, 6.3.4.3
   H2O + 5-10-Methenyltetrahydrofolate <=> H+ + 10-Formyltetrahydrofolate  (cytosol)

4. 10-Formyltetrahydrofolate:L-methionyl-tRNA N-formyltransferase, EC 2.1.2.9
   10-Formyltetrahydrofolate + L-Methionyl-tRNA => H+ + Tetrahydrofolate + N-Formylmethionyl-tRNA  (cytosol)

5. dihydrofolate reductase, EC 1.5.1.3
   2 NADP + Tetrahydrofolate => 2 NADPH + 2 H+ + Folate  (cytosol)

6. 5,6,7,8-Tetrahydrofolate:NAD+ oxidoreductase, EC 1.5.1.3
   2 NAD + Tetrahydrofolate <=> 2 NADH + 2 H+ + Folate  (cytosol)

7. 5,6,7,8-Tetrahydrofolate:NADP+ oxidoreductase, EC 1.5.1.3
   NADPH + H+ + Dihydrofolate => NADP + Tetrahydrofolate  (cytosol)

8. 5,10-methylenetetrahydrofolate:NADP+ oxidoreductase, EC 1.5.1.5
   NADP + 5-10-Methylenetetrahydrofolate <=> NADPH + 5-10-Methenyltetrahydrofolate  (cytosol)

9. rxn03005, EC 2.1.2.2
   H2O + 5-10-Methenyltetrahydrofolate + GAR => 2 H+ + Tetrahydrofolate + N-Formyl-GAR  (cytosol)

10. Dihydrofolate:NAD+ oxidoreductase, EC 1.5.1.3
   NAD + Dihydrofolate => NADH + H+ + Folate  (cytosol)

11. Dihydrofolate:NADP+ oxidoreductase, EC 1.5.1.3
   NADP + Dihydrofolate => NADPH + H+ + Folate  (cytosol)

12. 5-Formyltetrahydrofolate cyclo-ligase (ADP-forming), EC 6.3.3.2
   ATP + 5-Formyltetrahydrofolate => ADP + Phosphate + 5-10-Methenyltetrahydrofolate  (cytosol)

13. 5-methyltetrahydrofolate:NAD+ oxidoreductase, EC 1.5.1.20
   NADH + H+ + 5-10-Methylenetetrahydrofolate => NAD + 5-Methyltetrahydrofolate  (cytosol)

Subsystem: One carbon pool by folate